One subsystem of Lactobacillus rhamnosus strain Lrh24 (Tjmoutinho/Lactobacillus), a genome-scale metabolic model of Lacticaseibacillus rhamnosus: 5 reactions and 6 genes.
The model file names no subsystems; reactions are grouped by the subsystem or pathway that their identifiers have in BiGG, VMH, KEGG or MetaCyc, so a group may be only a fragment of its pathway.

- H2O + Cys-Gly <=> Glycine + L-Cysteine in the cytosol. L-cysteinylglycine dipeptidase (EC 3.4.11.1, 3.4.11.2, 3.4.11.23), encoded by 47715_._162_._peg_._1415 or (47715_._162_._peg_._3134 or 47715_._162_._peg_._826).
- ATP + L-Glutamate + L-Cysteine => ADP + Phosphate + H+ + gamma-Glutamylcysteine in the cytosol. L-Glutamate:L-cysteine gamma-ligase (ADP-forming) (EC 6.3.2.2), encoded by 47715_._162_._peg_._1533.
- L-Glutamate + Cys-Gly => H2O + GSH in the cytosol. glutathione gamma-glutamylaminopeptidase (EC 2.3.2.2, 3.4.19.13), no gene assigned.
- H2O2 + 2 GSH => 2 H2O + Oxidized glutathione in the cytosol. Glutathione:hydrogen-peroxide oxidoreductase (EC 1.11.1.9), encoded by 47715_._162_._peg_._1272 or 47715_._162_._peg_._1272.
- 2 GSH + H2S2O3 <=> H+ + Sulfite + Oxidized glutathione + H2S in the cytosol. Thiosulfate:thiol sulfurtransferase (EC 2.8.1.3), encoded by 47715_._162_._peg_._282.

Subsystem: Glutathione metabolism